One carbon pool by folate in Paucilactobacillus suebicus DSM 5007 = KCTC 3549
Subsystem of Lactobacillus suebicus DSM 5007 = KCTC 3549 (Tjmoutinho/Lactobacillus), a genome-scale metabolic model of Paucilactobacillus suebicus DSM 5007 = KCTC 3549. It holds 11 reactions and 7 genes.
The model file names no subsystems; reactions are grouped by the subsystem or pathway that their identifiers have in BiGG, VMH, KEGG or MetaCyc, so a group may be only a fragment of its pathway.

1. 5-methyltetrahydrofolate:NADP+ oxidoreductase, EC 1.5.1.20
   NADP + 5-Methyltetrahydrofolate ⇌ NADPH + H+ + 5-10-Methylenetetrahydrofolate  (cytosol)
   Genes: 1423807_._3_._peg_._1902

2. 5,10-methylenetetrahydrofolate:NADP+ oxidoreductase, EC 1.5.1.5
   NADP + 5-10-Methylenetetrahydrofolate ⇌ NADPH + 5-10-Methenyltetrahydrofolate  (cytosol)
   Genes: 1423807_._3_._peg_._1342 and 1423807_._3_._peg_._1342

3. 5,10-Methenyltetrahydrofolate 5-hydrolase(decyclizing), EC 3.5.4.9
   H2O + 5-10-Methenyltetrahydrofolate ⇌ H+ + 10-Formyltetrahydrofolate  (cytosol)
   Genes: 1423807_._3_._peg_._1626 or (1423807_._3_._peg_._1342 and 1423807_._3_._peg_._1342)

4. Formate:tetrahydrofolate ligase (ADP-forming), EC 6.3.4.3
   ATP + Formate + Tetrahydrofolate ⇌ ADP + Phosphate + 10-Formyltetrahydrofolate  (cytosol)
   Genes: 1423807_._3_._peg_._1626

5. rxn03005, EC 2.1.2.2
   2 H+ + Tetrahydrofolate + N-Formyl-GAR ⇌ H2O + 5-10-Methenyltetrahydrofolate + GAR  (cytosol)
   Genes: 1423807_._3_._peg_._1682

6. S-Aminomethyldihydrolipoylprotein:(6S)-tetrahydrofolate aminomethyltransferase (ammonia-forming), EC 2.1.2.10
   H2O + 5-10-Methenyltetrahydrofolate ⇌ H+ + 5-Formyltetrahydrofolate  (cytosol)
   Genes: 1423807_._3_._peg_._1682

7. 5-Formyltetrahydrofolate:L-glutamate N-formiminotransferase, EC 2.1.2.5
   L-Glutamate + 5-Formyltetrahydrofolate ⇌ H+ + Tetrahydrofolate + N-Formyl-L-glutamate  (cytosol)
   Genes: 1423807_._3_._peg_._1330

8. 5,6,7,8-Tetrahydrofolate:NADP+ oxidoreductase, EC 1.5.1.3
   NADP + Tetrahydrofolate ⇌ NADPH + H+ + Dihydrofolate  (cytosol)
   Genes: 1423807_._3_._peg_._669

9. Dihydrofolate:NADP+ oxidoreductase, EC 1.5.1.3
   NADP + Dihydrofolate ⇌ NADPH + H+ + Folate  (cytosol)
   Genes: 1423807_._3_._peg_._669

10. 5-Formyltetrahydrofolate cyclo-ligase (ADP-forming), EC 6.3.3.2
   ATP + 5-Formyltetrahydrofolate → ADP + Phosphate + 5-10-Methenyltetrahydrofolate  (cytosol)
   Genes: 1423807_._3_._peg_._1383

11. 5-methyltetrahydrofolate:NAD+ oxidoreductase, EC 1.5.1.20
   NAD + 5-Methyltetrahydrofolate ⇌ NADH + H+ + 5-10-Methylenetetrahydrofolate  (cytosol)
   Genes: 1423807_._3_._peg_._1902